AGORA2 Streptococcus pneumoniae GA17484: Glycolysis/gluconeogenesis
Organism: Streptococcus pneumoniae GA17484
30 reactions and 29 genes.

reaction | equation | compartment | EC | gene rule | PMID
6-phospho-beta-glucosidase | H2O + Salicin 6-phosphate => 2-(Hydroxymethyl)phenol + D-Glucose 6-phosphate | cytosol | 3.2.1.86 | CN38_RS06320 or CN38_RS05640 | -
alpha-D-Glucose 6-phosphate ketol-isomerase | D-Glucose 6-phosphate <=> beta-D-glucose 6-phosphate | cytosol | 5.3.1.9 | CN38_RS12515 | -
beta-D-Glucose 6-phosphate ketol-isomerase | beta-D-glucose 6-phosphate <=> D-Fructose 6-phosphate | cytosol | 5.3.1.9 | CN38_RS12515 | -
Phosphofructokinase | ATP + D-Fructose 6-phosphate => ADP + D-Fructose 1,6-bisphosphate + H+ | cytosol | 2.7.1.11 | 760788.3.1263_22.peg | -
Fructose-Bisphosphate Aldolase | D-Fructose 1,6-bisphosphate <=> Dihydroxyacetone phosphate + Glyceraldehyde 3-phosphate | cytosol | 4.1.2.13 | 760788.3.547_5.peg | -
Triose-Phosphate Isomerase | Dihydroxyacetone phosphate <=> Glyceraldehyde 3-phosphate | cytosol | 5.3.1.1 | 760788.3.1093_45.peg | -
glyceraldehyde-3-phosphate dehydrogenase (NADP+) irreversible | Glyceraldehyde 3-phosphate + H2O + NADP+ => 3-Phospho-D-glycerate + 2 H+ + NADPH | cytosol | - | CN38_RS10245 | -
Phosphoglycerate Kinase | 3-Phospho-D-glycerate + ATP <=> 3-Phospho-D-glyceroyl phosphate + ADP | cytosol | 2.7.2.3 | 760788.3.451_30.peg | -
Glyceraldehyde-3-Phosphate Dehydrogenase | Glyceraldehyde 3-phosphate + NAD+ + phosphate <=> 3-Phospho-D-glyceroyl phosphate + H+ + NADH | cytosol | 1.2.1.12, 1.2.1.59 | 760788.3.1843_11.peg | -
D-Glyceraldehyde-3-phosphate:NADP+ oxidoreductase(phosphorylating) | Glyceraldehyde 3-phosphate + NADP+ + phosphate <=> 3-Phospho-D-glyceroyl phosphate + H+ + NADPH | cytosol | 1.2.1.13, 1.2.1.59 | 760788.3.1470_12.peg | -
Phosphoglycerate Mutase | D-Glycerate 2-phosphate <=> 3-Phospho-D-glycerate | cytosol | 5.4.2.1, 5.4.2.11, 5.4.2.12 | 760788.3.1012_33.peg | -
Glucose-6-Phosphate Isomerase | D-Glucose 6-phosphate <=> D-Fructose 6-phosphate | cytosol | 5.3.1.9 | 760788.3.1905_27.peg | -
Phosphoglucomutase | D-Glucose 1-phosphate <=> D-Glucose 6-phosphate | cytosol | 5.4.2.2, 5.4.2.5, 5.4.2.8 | CN38_RS08825 | -
Salicin 6 phosphate glucohydrolase | H2O + Salicin 6-phosphate => 2-(Hydroxymethyl)phenol + beta-D-glucose 6-phosphate | cytosol | 3.2.1.86 | CN38_RS05640 or CN38_RS06320 | -
Arbutin 6-phosphate glucohydrolase | Arbutin 6-phosphate + H2O => D-Glucose 6-phosphate + Hydroquinone | cytosol | 3.2.1.86 | CN38_RS06320 or CN38_RS05640 | -
Arbutin 6-phosphate glucohydrolase | Arbutin 6-phosphate + H2O => beta-D-glucose 6-phosphate + Hydroquinone | cytosol | 3.2.1.86 | CN38_RS05640 or CN38_RS06320 | -
Acetyl Coenzyme A Synthetase | Acetate + ATP + CoA => Acetyl-CoA + AMP + Diphosphate | cytosol | 6.2.1.1 | - | -
pyruvate dehydrogenase (dihydrolipoamide) reversible | S-Acetyldihydrolipoamide + CoA <=> Acetyl-CoA + dihydrolipoamide | cytosol | 2.3.1.12 | CN38_RS10360 | -
pyruvate dehydrogenase (dihydrolipoamide dehydrogenase) | dihydrolipoamide + NAD+ => H+ + lipoamide + NADH | cytosol | 1.8.1.4 | CN38_RS10355 or CN38_RS08375 | -
alcohol dehydrogenase (ethanol) | Ethanol + NAD+ <=> Acetaldehyde + H+ + NADH | cytosol | 1.1.1.1, 1.1.1.71 | CN38_RS12180 or CN38_RS07140 or CN38_RS04450 | -
6-phospho-beta-glucosidase | 6-Phospho-beta-D-glucosyl-(1,4)-D-glucose + H2O => D-Glucose 6-phosphate + D-glucose | cytosol | 3.2.1.86 | CN38_RS05640 or CN38_RS06320 | -
aldose 1-epimerase (glucose), reversible | beta D-glucose <=> D-glucose | cytosol | 5.1.3.3 | CN38_RS03495 | -
Hexokinase (D-Glucose:ATP) | ATP + D-glucose => ADP + D-Glucose 6-phosphate + H+ | cytosol | 2.7.1.1, 2.7.1.2 | CN38_RS06025 | -
Enolase | D-Glycerate 2-phosphate <=> H2O + Phosphoenolpyruvate | cytosol | 4.2.1.11 | 760788.3.1478_3.peg | -
Pyruvate Kinase | ADP + H+ + Phosphoenolpyruvate => ATP + Pyruvate | cytosol | 2.7.1.40 | 760788.3.1264_36.peg | -
L-Lactate Dehydrogenase | L-lactate + NAD+ <=> H+ + NADH + Pyruvate | cytosol | 1.1.1.27 | CN38_RS10595 | -
fructose-1-phosphate kinase | ATP + D-Fructose 1-phosphate => ADP + D-Fructose 1,6-bisphosphate + H+ | cytosol | 2.7.1.56 | CN38_RS10470 and CN38_RS09175 | -
glucose-1-phosphate adenylyltransferase | ATP + D-Glucose 1-phosphate + H+ => ADP alpha-D-glucoside(2-) + Diphosphate | cytosol | 2.7.7.27 | CN38_RS10260 and CN38_RS10255 | -
ATPD-glucose 6-phosphotransferase | ATP + beta D-glucose => ADP + beta-D-glucose 6-phosphate + H+ | cytosol | 2.7.1.1 | CN38_RS06025 | -
Phosphofructokinase | ATP + D-Tagatose 6-phosphate => ADP + H+ + D-Tagatose 1,6-biphosphate | cytosol | 2.7.1.11 | (CN38_RS10470 and CN38_RS09175) or CN38_RS09260 | -

Genes: CN38_RS06320, CN38_RS05640, CN38_RS12180, CN38_RS07140, CN38_RS04450, CN38_RS10245, 760788.3.1478_3.peg, 760788.3.547_5.peg, CN38_RS10470, CN38_RS09175, CN38_RS12515, CN38_RS03495, 760788.3.1843_11.peg, 760788.3.1470_12.peg, CN38_RS10260, CN38_RS10255, CN38_RS06025, CN38_RS10595, CN38_RS10360, CN38_RS10355, CN38_RS08375, 760788.3.1263_22.peg, CN38_RS09260, 760788.3.1905_27.peg, 760788.3.451_30.peg, 760788.3.1012_33.peg, CN38_RS08825, 760788.3.1264_36.peg, 760788.3.1093_45.peg